One subsystem of 40091.23 (emmamglass/Bacterial_Pathogens_GENRE_Database), a genome-scale metabolic model of Helcococcus kunzii: 4 reactions and 20 genes.
The model file names no subsystems; reactions are grouped by the subsystem or pathway that their identifiers have in BiGG, VMH, KEGG or MetaCyc, so a group may be only a fragment of its pathway.
The model names genes by KEGG entries, such as arf:AR1Y2_0637. These are probably homologs, not this organism's own genes.

1. rxn07486, EC 2.7.1.69
   L-Ascorbate + Protein N-pros-phosphohistidine <-> L-Ascorbate 6-phosphate + Protein histidine  (cytosol)
   Genes: arf:AR1Y2_0637 or epe:CI789_22130 or bcl:ABC0946 or bpj:B2904_orf1022 or bcir:C2I06_15950 or sfo:Z042_08450 or str:Sterm_2491 or dpm:FNV33_02195 or cbf:CLI_2199 or csh:Closa_2562 or vig:BKP57_12410 or pih:UB51_09680 or erb:A4V01_04445 or ols:Olsu_0066 or arf:AR1Y2_0636 or eav:EH197_05540 or aur:HMPREF9243_0888

2. L-ascorbate 6-phosphate lactonase, EC 3.1.1.-
   H2O + L-Ascorbate 6-phosphate <-> 3-keto-L-gulonate-6-phosphate  (cytosol)
   Genes: leo:AMK43_10790

3. D-Glucuronolactone:NAD+ oxidoreductase, EC 1.2.1.3
   Glucurone + 2 H2O + NAD <-> D-Glucarate + NADH + 3 H+  (cytosol)
   Genes: dho:Dia5BBH33_02840

4. L-Gulono-1,4-lactone lactonohydrolase, EC 3.1.1.17, 3.1.1.25
   L-Gulonolactone + H2O <-> Gulonate + H+  (cytosol)
   Genes: psl:Psta_4204

Genes: arf:AR1Y2_0637, epe:CI789_22130, bcl:ABC0946, bpj:B2904_orf1022, bcir:C2I06_15950, sfo:Z042_08450, str:Sterm_2491, dpm:FNV33_02195, cbf:CLI_2199, csh:Closa_2562, vig:BKP57_12410, pih:UB51_09680, erb:A4V01_04445, ols:Olsu_0066, arf:AR1Y2_0636, eav:EH197_05540, aur:HMPREF9243_0888, dho:Dia5BBH33_02840, psl:Psta_4204, leo:AMK43_10790

Subsystem: Ascorbate and aldarate metabolism